One subsystem of bin1 (pavan-kumar-s/community_modelling), a genome-scale metabolic model of an organism or community that the file does not name: 6 reactions and 3 genes.

1. Nicotinate-nucleotide:dimethylbenzimidazole phospho-D-ribosyltransferase, EC 2.4.2.21
   Nicotinate ribonucleotide + Dimethylbenzimidazole ⇌ H+ + Niacin + alpha-Ribazole 5'-phosphate  (cytosol)
   Genes: NODE_1_335227_336270
   KEGG R04148; MetaNetX MNXR101979

2. alpha-ribazole 5-phosphate phosphatase, EC 3.1.3.73
   H2O + alpha-Ribazole 5'-phosphate → Phosphate + alpha-Ribazole  (cytosol)
   Genes: NODE_3_434114_433509
   KEGG R04594; MetaNetX MNXR104116

3. Adenosylcobalamin 5'-phosphate synthase, EC 2.7.8.26
   alpha-Ribazole + Adenosylcobinamide-GDP ⇌ H+ + GMP + Calomide  (cytosol)
   Genes: NODE_1_334459_335145
   KEGG R05223; MetaNetX MNXR95469

4. Nicotinate-nucleotide 5-hydroxybenzimidazole phosphoribosyltransferase, EC 2.4.2.21
   Nicotinate ribonucleotide + 5-hydroxybenzimidazole → H+ + Niacin + N1-(5-Phospho-alpha-D-ribosyl)-5-hydroxybenzimidazole  (cytosol)
   Genes: NODE_1_335227_336270

5. adenosylcobinamide-GDP ribazoletransferase, EC 2.7.8.26
   Adenosylcobinamide-GDP + N1-(5-Phospho-alpha-D-ribosyl)-5-hydroxybenzimidazole → H+ + GMP + Coalpha-[alpha-(5-hydroxybenzimidazolyl)]-Cobeta-adenosylcobamide 5'-phosphate  (cytosol)
   Genes: NODE_1_334459_335145

6. adenosylcobalamin/?-ribazole phosphatase, EC 3.1.3.73
   H2O + Coalpha-[alpha-(5-hydroxybenzimidazolyl)]-Cobeta-adenosylcobamide 5'-phosphate → Phosphate + Coalpha-[alpha-(5-hydroxybenzimidazolyl)]-Cobeta-adenosylcobamide  (cytosol)
   Genes: NODE_3_434114_433509

Genes: NODE_1_335227_336270, NODE_3_434114_433509, NODE_1_334459_335145

Subsystem: adenosylcobalamin biosynthesis from adenosylcobinamide-GDP I